Pseudomonas putida KT2440 (brsynth/rptools): metacyc:ethanol degradation II
Organism: Pseudomonas putida KT2440
4 reactions and 9 genes.

1. R3662C7FC, EC 6.2.1.1
   diphosphate + AMP + acetyl-CoA ⇌ CoA + acetate + ATP  (cytoplasm)
   Genes: ACSA1_PSEPK or ACSA2_PSEPK

2. R65796506_2, EC 1.2.1.3, 1.2.1.5
   2 H(+) + NADH + acetate ⇌ H2O + acetaldehyde + NAD(+)  (cytoplasm)
   Genes: Q88QE9_PSEPK

3. R65796506_1, EC 1.2.1.3, 1.2.1.5
   H2O + acetaldehyde + NAD(+) → 2 H(+) + NADH + acetate  (cytoplasm)
   Genes: Q88CC3_PSEPK or Q88H97_PSEPK or Q88JF5_PSEPK or Q88JG9_PSEPK or Q88JR0_PSEPK or Q88QE9_PSEPK

4. R7440BED0, EC 1.1.1.1, 1.1.1.71
   H(+) + NADH + acetaldehyde → ethanol + NAD(+)  (cytoplasm)
   Genes: Q88G86_PSEPK

Genes: ACSA1_PSEPK, ACSA2_PSEPK, Q88CC3_PSEPK, Q88H97_PSEPK, Q88JF5_PSEPK, Q88JG9_PSEPK, Q88JR0_PSEPK, Q88QE9_PSEPK, Q88G86_PSEPK